Threonine and Lysine Metabolism in an organism or community that the file does not name
Subsystem of SRR9275541.asm1 (Gibbons-Lab/2021_microbiome_course_data), a genome-scale metabolic model of an organism or community that the file does not name. It holds 16 reactions and 19 genes.
The model file names no subsystems; reactions are grouped by the subsystem or pathway that their identifiers have in BiGG, VMH, KEGG or MetaCyc, so a group may be only a fragment of its pathway.

reaction | equation | compartment | EC | gene rule | PMID
Aminopropanol dehydrogenase reversible | Aminoacetone + H+ + Nicotinamide adenine dinucleotide - reduced <-> 1-Aminopropan-2-ol + Nicotinamide adenine dinucleotide | cytosol | 1.1.1.75, 2.3.1.37 | - | -
Aspartate kinase | L-Aspartate + ATP <-> 4-Phospho-L-aspartate + ADP | cytosol | 2.7.2.4 | k141_158_13 or k141_163_37 | -
Aspartate-semialdehyde dehydrogenase | L-Aspartate 4-semialdehyde + Nicotinamide adenine dinucleotide phosphate + Phosphate <-> 4-Phospho-L-aspartate + H+ + Nicotinamide adenine dinucleotide phosphate - reduced | cytosol | 1.2.1.11 | k141_151_34 | -
L-allo-threonine dehydrogenase | L-Allo-threonine + Nicotinamide adenine dinucleotide phosphate <-> L-2-Amino-3-oxobutanoate + H+ + Nicotinamide adenine dinucleotide phosphate - reduced | cytosol | 1.1.1.381 | k141_126_18 | -
Homoserine dehydrogenase (NADPH) | L-Homoserine + Nicotinamide adenine dinucleotide phosphate <-> L-Aspartate 4-semialdehyde + H+ + Nicotinamide adenine dinucleotide phosphate - reduced | cytosol | 1.1.1.3 | k141_163_37 | -
Dihydrodipicolinate synthase | L-Aspartate 4-semialdehyde + Pyruvate -> 2,3-Dihydrodipicolinate + 2 H2O + H+ | cytosol | - | k141_41_75 | -
Dihydrodipicolinate reductase (NADPH) | 2,3-Dihydrodipicolinate + H+ + Nicotinamide adenine dinucleotide phosphate - reduced -> Nicotinamide adenine dinucleotide phosphate + 2,3,4,5-Tetrahydrodipicolinate | cytosol | 1.3.1.26 | k141_50_75 | -
Tetrahydrodipicolinate succinylase | H2O + Succinyl-CoA + 2,3,4,5-Tetrahydrodipicolinate -> Coenzyme A + N-Succinyl-2-L-amino-6-oxoheptanedioate | cytosol | 2.3.1.117 | - | -
Succinyldiaminopimelate transaminase | 2-Oxoglutarate + N-Succinyl-LL-2,6-diaminoheptanedioate <-> L-Glutamate + N-Succinyl-2-L-amino-6-oxoheptanedioate | cytosol | 2.6.1.17 | k141_101_138 or k141_163_49 or k141_181_21 or k141_199_25 or k141_41_13 | -
Succinyl-diaminopimelate desuccinylase | H2O + N-Succinyl-LL-2,6-diaminoheptanedioate -> LL-2,6-Diaminoheptanedioate + Succinate | cytosol | 3.5.1.18 | k141_153_73 | -
Diaminopimelate epimerase | LL-2,6-Diaminoheptanedioate <-> Meso-2,6-Diaminoheptanedioate | cytosol | 5.1.1.7 | k141_158_170 | -
Diaminopimelate decarboxylase | Meso-2,6-Diaminoheptanedioate + H+ -> CO2 + L-Lysine | cytosol | 4.1.1.20 | k141_158_14 or k141_9_79 | -
Lysine decarboxylase | H+ + L-Lysine -> 1,5-Diaminopentane + CO2 | cytosol | 4.1.1.18 | k141_50_6 | -
L-allo-Threonine Aldolase | L-Allo-threonine -> Acetaldehyde + Glycine | cytosol | - | k141_41_113 or k141_95_83 | -
Threonine synthase | H2O + O-Phospho-L-homoserine -> Phosphate + L-Threonine | cytosol | 4.2.3.1 | k141_163_39 | -
Threonine aldolase | L-Threonine -> Acetaldehyde + Glycine | cytosol | 4.1.2.48, 4.1.2.5 | k141_41_113 or k141_95_83 | -

Genes: k141_151_34, k141_158_13, k141_163_37, k141_126_18, k141_158_14, k141_9_79, k141_158_170, k141_50_75, k141_41_75, k141_50_6, k141_153_73, k141_101_138, k141_163_49, k141_181_21, k141_199_25, k141_41_13, k141_41_113, k141_95_83, k141_163_39